One subsystem of EMBL GEMs Erysipelothrix rhusiopathiae str Fujisawa, a genome-scale metabolic model of Erysipelothrix rhusiopathiae str Fujisawa: 14 reactions and 23 genes.
The model file names no subsystems; reactions are grouped by the subsystem or pathway that their identifiers have in BiGG, VMH, KEGG or MetaCyc, so a group may be only a fragment of its pathway.

reaction | equation | compartment | EC | gene rule | PMID
Enolase | D-Glycerate 2-phosphate <=> H2O + Phosphoenolpyruvate | cytosol | 4.2.1.11 | WP_003774897.1 | -
Pyruvate kinase | ADP + H+ + Phosphoenolpyruvate => ATP + Pyruvate | cytosol | 2.7.1.40 | WP_013853055.1 | -
L-lactate dehydrogenase | L-Lactate + NAD+ <=> H+ + NADH + Pyruvate | cytosol | 1.1.1.27 | WP_013852439.1 | -
Pyruvate dehydrogenase | CoA + NAD+ + Pyruvate => Acetyl-CoA + CO2 + NADH | cytosol | 2.3.1.12 | (WP_003773020.1 and WP_003773021.1 and WP_003773023.1) or (WP_003773020.1 and WP_003773021.1 and WP_003773023.1 and WP_013852672.1) | -
Glycine-cleavage complex | NAD+ + Dihydrolipolprotein => H+ + NADH + Lipoylprotein | cytosol | 1.8.1.4 | WP_003773023.1 | -
Phosphoglycerate mutase | D-Glycerate 2-phosphate <=> 3-Phospho-D-glycerate | cytosol | 5.4.2.12 | WP_013852563.1 or WP_013852680.1 or WP_013853390.1 | -
Phosphoglycerate kinase | 3-Phospho-D-glycerate + ATP <=> 3-Phospho-D-glyceroyl phosphate + ADP | cytosol | 2.7.2.3 | WP_013853269.1 | -
Glyceraldehyde-3-phosphate dehydrogenase | Glyceraldehyde 3-phosphate + NAD+ + Phosphate <=> 3-Phospho-D-glyceroyl phosphate + H+ + NADH | cytosol | 1.2.1.59 | WP_013853403.1 | -
Fructose-bisphosphate aldolase | D-Fructose 1,6-bisphosphate <=> Dihydroxyacetone phosphate + Glyceraldehyde 3-phosphate | cytosol | 4.1.2.13 | WP_003774294.1 | -
Triose-phosphate isomerase | Dihydroxyacetone phosphate <=> Glyceraldehyde 3-phosphate | cytosol | 5.3.1.1 | WP_003774896.1 | -
Glucose-6-phosphate phosphatase | D-Glucose 6-phosphate + H2O => D-Glucose + Phosphate | cytosol | 3.1.3.9 | WP_013852377.1 or WP_013853075.1 or WP_013853245.1 | -
Hexokinase (D-glucose:ATP) | ATP + D-Glucose => ADP + D-Glucose 6-phosphate + H+ | cytosol | 2.7.1.2 | WP_013852561.1 or WP_013853054.1 or WP_013853200.1 | -
Glucose-6-phosphate isomerase | D-Glucose 6-phosphate <=> D-Fructose 6-phosphate | cytosol | 5.3.1.9 | WP_013852449.1 | -
Phosphofructokinase | ATP + D-Fructose 6-phosphate => ADP + D-Fructose 1,6-bisphosphate + H+ | cytosol | 2.7.1.11 | WP_003773923.1 or WP_013853086.1 | -

Genes: WP_003774897.1, WP_003774294.1, WP_013852377.1, WP_013853075.1, WP_013853245.1, WP_013853403.1, WP_003773023.1, WP_013852561.1, WP_013853054.1, WP_013853200.1, WP_013852439.1, WP_003773020.1, WP_003773021.1, WP_013852672.1, WP_003773923.1, WP_013853086.1, WP_013852449.1, WP_013853269.1, WP_013852563.1, WP_013852680.1, WP_013853390.1, WP_013853055.1, WP_003774896.1

Subsystem: Glycolysis / Gluconeogenesis